One subsystem of 940296.3 (emmamglass/PATHGENN), a genome-scale metabolic model of Neisseria gonorrhoeae TCDC-NG08107: 24 reactions and 36 genes.
The model file names no subsystems; reactions are grouped by the subsystem or pathway that their identifiers have in BiGG, VMH, KEGG or MetaCyc, so a group may be only a fragment of its pathway.
The model names genes by KEGG entries, such as ngo:NGO1423. These are probably homologs, not this organism's own genes.

1. Serine Acetyltransferase, EC 2.3.1.30
   Acetyl-CoA + L-Serine ⇌ CoA + O-Acetyl-L-serine  (cytosol)
   Genes: ngo:NGO1423 or jaz:YQ44_19750

2. Cysteine Synthase, EC 2.5.1.47, 2.5.1.65
   H2S + O-Acetyl-L-serine → Acetate + L-Cysteine  (cytosol)
   Genes: ngk:NGK_0494 or salo:EF888_15515 or pfla:Pflav_073950

3. CGT, EC 2.6.1.1, 2.6.1.3
   Mercaptopyruvate + L-Glutamate ⇌ 2-Oxoglutarate + L-Cysteine  (cytosol)
   Genes: ngk:NGK_1713

4. L-Cysteate:2-oxoglutarate aminotransferase, EC 2.6.1.1
   L-Cysteate + 2-Oxoglutarate ⇌ 3-Sulfopyruvate + L-Glutamate  (cytosol)
   Genes: ngk:NGK_1713

5. 3-Sulfino-L-Alanine:2-Oxoglutarate Aminotransferase, EC 2.6.1.1
   3-Sulfinoalanine + 2-Oxoglutarate ⇌ 3-Sulfinopyruvate + L-Glutamate  (cytosol)
   Genes: ngk:NGK_1713

6. 2-keto-4-methylthiobutyrate transamination, EC 2.6.1.5, 2.6.1.57
   4-methylthio 2-oxobutyrate + L-Glutamate ⇌ 2-Oxoglutarate + L-Methionine  (cytosol)
   Genes: ngk:NGK_1554

7. Methionine Adenosyltransferase, EC 2.5.1.6
   H2O + ATP + L-Methionine → Phosphate + PPi + S-Adenosyl-L-methionine + H+  (cytosol)
   Genes: ngk:NGK_0150

8. DNA (cytosine-5-)-methyltransferase, EC 2.1.1.37
   DNA cytosine + S-Adenosyl-L-methionine ⇌ DNA 5-methylcytosine + S-Adenosyl-homocysteine + H+  (cytosol)
   Genes: ngk:NGK_2479 or ngo:NGO1209 or mani:DP067_03585 or amij:EQM06_00700 or plh:VT85_23895 or ngk:NGK_2249 or nmd:NMBG2136_1906 or nmc:NMC1180 or gle:CJD39_08640 or ngk:NGK_1962 or ngk:NGK_2366 or ngk:NGK_0450 or ngk:NGK_0522 or ngk:NGK_0932

9. S-Adenosyl-L-homocysteine homocysteinylribohydrolase, EC 3.2.2.9
   H2O + S-Adenosyl-homocysteine ⇌ S-Ribosylhomocysteine + Adenine  (cytosol)
   Genes: ngo:NGO0345

10. 5'-methylthioadenosine nucleosidase, EC 3.2.2.16, 3.2.2.9
   5-Methylthioadenosine + H2O ⇌ 5-Methylthio-D-ribose + Adenine  (cytosol)
   Genes: ngo:NGO0345

11. S-(5-deoxy-D-ribos-5-yl)-L-homocysteine homocysteine-lyase[(4S)-4,5-dihydroxypentan-2,3-dione-forming], EC 4.4.1.21
   S-Ribosylhomocysteine → N-(3-Oxododecanoyl)homoserine lactone + Homocysteine  (cytosol)
   Genes: ngo:NGO2102

12. 5-Methyltetrahydropteroyltriglutamate---Homocysteine S-Methyltransferase, EC 2.1.1.14
   Homocysteine + 5-Methyltetrahydropteroyltri-L-glutamate → L-Methionine + Tetrahydropteroyltri-L-glutamate  (cytosol)
   Genes: ngo:NGO0928

13. L-methionine:oxidized-thioredoxin S-oxidoreductase, EC 1.8.4.13, 1.8.4.14
   H2O + L-Methionine + trdox ⇌ L-Methionine S-oxide + trdrd  (cytosol)
   Genes: ngo:NGO0018 or aqs:DKK66_01350

14. 5-Methyltetrahydrofolate:L-homocysteine S-methyltransferase, EC 2.1.1.13
   5-Methyltetrahydrofolate + Homocysteine ⇌ L-Methionine + Tetrahydrofolate  (cytosol)

15. L-Cysteine Hydrogen-Sulfide-Lyase (Deaminating; Pyruvate-Forming), EC 4.1.99.1, 4.4.1.1, 4.4.1.28
   H2O + L-Cysteine → NH3 + Pyruvate + H+ + H2S  (cytosol)
   Genes: ngk:NGK_0546

16. 3-Mercaptopyruvate:cyanide sulfurtransferase, EC 2.8.1.2
   Sulfite + Mercaptopyruvate ⇌ Pyruvate + H2S2O3  (cytosol)
   Genes: bri:FDF13_08965

17. L-Cystine L-Cysteine-Lyase (Deaminating), EC 4.4.1.1, 4.4.1.8
   L-Cystine + H2O ⇌ Thiocysteine + NH3 + Pyruvate  (cytosol)
   Genes: ngk:NGK_0546

18. Coenzyme A:Oxidized-Glutathione Oxidoreductase
   Sulfate + L-Cystine ⇌ L-Selenocysteine + L-Cysteine  (cytosol)

19. L-Serine hydro-lyase (deaminating), EC 4.3.1.17
   L-Serine ⇌ Dehydroalanine + H2O  (cytosol)
   Genes: ngk:NGK_2503

20. Homoserine O-Succinyltransferase, EC 2.3.1.46
   Succinyl-CoA + L-Homoserine → O-Succinyl-L-homoserine + CoA  (cytosol)
   Genes: tas:TASI_1417 or mcub:MCBB_1047 or ngk:NGK_0866

21. Acetyl-CoA:L-homoserine O-acetyltransferase, EC 2.3.1.31
   Acetyl-CoA + L-Homoserine → O-Acetyl-L-homoserine + CoA  (cytosol)
   Genes: tas:TASI_1417 or mcub:MCBB_1047 or ngk:NGK_0866

22. Beta-cystathionase, EC 4.4.1.8
   (2R)-2-azaniumyl-4-{[(2R)-2-azaniumyl-2-carboxylatoethyl]sulfanyl}butanoate + H2O → NH3 + Pyruvate + Homocysteine  (cytosol)
   Genes: ngk:NGK_0546

23. Putrescine Aminopropyltransferase, EC 2.5.1.16
   Putrescine + S-Adenosylmethioninamine ⇌ Spermidine + H+ + 5-Methylthioadenosine  (cytosol)
   Genes: afw:Anae109_1613 or ngo:NGO0435 or llu:AKJ09_03320

24. S-Adenosylmethioninamine:Spermidine 3-Aminopropyltransferase, EC 2.5.1.16, 2.5.1.22
   Spermine + H+ + 5-Methylthioadenosine ⇌ Spermidine + S-Adenosylmethioninamine  (cytosol)
   Genes: afw:Anae109_1613 or ngo:NGO0435 or llu:AKJ09_03320

Subsystem: Cysteine and methionine metabolism